Listeria_monocytogenes_4b_F2365 (opencobra/cobratoolbox): Nucleotide salvage pathway
Organism: Listeria monocytogenes ATCC 19115
4 reactions and 4 genes.

reaction | equation | compartment | EC | gene rule | PMID
ADPT: Adenine Phosphoribosyltransferase | Adenine + 5-Phospho-alpha-D-ribose 1-diphosphate → AMP + Diphosphate | cytosol | 2.4.2.7, 2.4.2.8 | 265669.14.peg.1535 | -
GUAPRT: Guanine Phosphoribosyltransferase | Guanine + 5-Phospho-alpha-D-ribose 1-diphosphate → GMP + Diphosphate | cytosol | 2.4.2.22, 2.4.2.7, 2.4.2.8 | 265669.14.peg.231 | -
HXPRT: Hypoxanthine Phosphoribosyltransferase (Hypoxanthine) | Hypoxanthine + 5-Phospho-alpha-D-ribose 1-diphosphate → IMP + Diphosphate | cytosol | 2.4.2.8 | 265669.14.peg.231 | -
UPPRT: uracil phosphoribosyltransferase | 5-Phospho-alpha-D-ribose 1-diphosphate + uracil → Diphosphate + UMP | cytosol | 2.4.2.9 | (265669.14.peg.1854 or 265669.14.peg.2501) and 265669.14.peg.1854 | -

Genes: 265669.14.peg.1535, 265669.14.peg.231, 265669.14.peg.1854, 265669.14.peg.2501